One subsystem of AGORA2 Escherichia coli 10 0833, a genome-scale metabolic model of Escherichia coli 10 0833, version 2.01: 4 reactions and 2 genes.

1. Coniferyl aldehyde:NADP oxidoreductase
   Coniferaldehyde + H2O + NADP+ <-> Ferulate + 2 H+ + NADPH  (cytosol)
   Genes: BD51_RS08500 or WP_001299679.1

2. Coniferyl aldehyde:NAD oxidoreductase
   Coniferaldehyde + H2O + NAD+ <-> Ferulate + 2 H+ + NADH  (cytosol)
   Genes: BD51_RS08500 or WP_001299679.1

3. sinapoyl aldehyde:NADP oxidoreductase
   H2O + NADP+ + Sinapaldehyde <-> 2 H+ + NADPH + Sinapate  (cytosol)
   Genes: BD51_RS08500 or WP_001299679.1

4. sinapoyl aldehyde:NAD oxidoreductase
   H2O + NAD+ + Sinapaldehyde <-> 2 H+ + NADH + Sinapate  (cytosol)
   Genes: BD51_RS08500 or WP_001299679.1

Subsystem: Phenylpropanoid biosynthesis